A KEGG organism pathway
Organism: Shinella sp. XGS7 (Prokaryotes > Bacteria > Alphaproteobacteria > Shinella)
Projected from a reference pathway through KEGG orthologs, so not all of it need apply to this organism.
Only part of this genome's gene assignments is listed here.

Reactions
* L-Tyrosine => L-Tyrosyl-tRNA(Tyr). ATP + L-Tyrosine + tRNA(Tyr) <=> AMP + Diphosphate + L-Tyrosyl-tRNA(Tyr) (R02918, EC 6.1.1.1). Catalysed by tyrosyl-tRNA synthetase: tyrS (LHJ69_09185).
* L-Alanine => L-Alanyl-tRNA. ATP + L-Alanine + tRNA(Ala) <=> AMP + Diphosphate + L-Alanyl-tRNA (R03038, EC 6.1.1.7). Catalysed by alanyl-tRNA synthetase: alaS (LHJ69_11875).
* L-Arginine => L-Arginyl-tRNA(Arg). ATP + L-Arginine + tRNA(Arg) <=> AMP + Diphosphate + L-Arginyl-tRNA(Arg) (R03646, EC 6.1.1.19). Catalysed by arginyl-tRNA synthetase: argS (LHJ69_02425).
* L-Asparaginyl-tRNA(Asn) => L-Aspartyl-tRNA(Asn). L-Asparaginyl-tRNA(Asn) + L-Glutamate + Orthophosphate + ADP <=> L-Aspartyl-tRNA(Asn) + L-Glutamine + ATP + H2O (R04212, EC 6.3.5.6). Catalysed by aspartyl-tRNA(Asn)/glutamyl-tRNA(Gln) amidotransferase subunit A: LHJ69_20470; aspartyl-tRNA(Asn)/glutamyl-tRNA(Gln) amidotransferase subunit B: gatB (LHJ69_02895); aspartyl-tRNA(Asn)/glutamyl-tRNA(Gln) amidotransferase subunit C: gatC (LHJ69_02885).
* L-Cysteine => L-Cysteinyl-tRNA(Cys). ATP + L-Cysteine + tRNA(Cys) <=> AMP + Diphosphate + L-Cysteinyl-tRNA(Cys) (R03650, EC 6.1.1.16). Catalysed by cysteinyl-tRNA synthetase: cysS (LHJ69_13375).
* L-Glutamine => Glutaminyl-tRNA. ATP + L-Glutamine + tRNA(Gln) <=> AMP + Diphosphate + Glutaminyl-tRNA (R03652, EC 6.1.1.18). Catalysed by glutaminyl-tRNA synthetase: LHJ69_12580.
* Glutaminyl-tRNA => L-Glutamyl-tRNA(Gln). Glutaminyl-tRNA + L-Glutamate + Orthophosphate + ADP <=> L-Glutamyl-tRNA(Gln) + L-Glutamine + ATP + H2O (R03905, EC 6.3.5.7). Catalysed by aspartyl-tRNA(Asn)/glutamyl-tRNA(Gln) amidotransferase subunit A: LHJ69_20470; aspartyl-tRNA(Asn)/glutamyl-tRNA(Gln) amidotransferase subunit B: gatB; aspartyl-tRNA(Asn)/glutamyl-tRNA(Gln) amidotransferase subunit C: gatC.
* Glycine => Glycyl-tRNA(Gly). ATP + Glycine + tRNA(Gly) <=> AMP + Diphosphate + Glycyl-tRNA(Gly) (R03654, EC 6.1.1.14). Catalysed by glycyl-tRNA synthetase alpha chain: glyQ (LHJ69_00985); glycyl-tRNA synthetase beta chain: glyS (LHJ69_00980).
* L-Histidine => L-Histidyl-tRNA(His). ATP + L-Histidine + tRNA(His) <=> AMP + Diphosphate + L-Histidyl-tRNA(His) (R03655, EC 6.1.1.21). Catalysed by histidyl-tRNA synthetase: hisS (LHJ69_20550).
* L-Isoleucine => L-Isoleucyl-tRNA(Ile). ATP + L-Isoleucine + tRNA(Ile) <=> AMP + Diphosphate + L-Isoleucyl-tRNA(Ile) (R03656, EC 6.1.1.5). Catalysed by isoleucyl-tRNA synthetase: ileS (LHJ69_14020).
* L-Leucine => L-Leucyl-tRNA. ATP + L-Leucine + tRNA(Leu) <=> AMP + Diphosphate + L-Leucyl-tRNA (R03657, EC 6.1.1.4). Catalysed by leucyl-tRNA synthetase: leuS (LHJ69_03475).
* L-Lysine => L-Lysyl-tRNA. ATP + L-Lysine + tRNA(Lys) <=> AMP + Diphosphate + L-Lysyl-tRNA (R03658, EC 6.1.1.6). Catalysed by lysyl-tRNA synthetase, class II: lysS (LHJ69_10110).
* L-Methionine => L-Methionyl-tRNA. ATP + L-Methionine + tRNA(Met) <=> AMP + Diphosphate + L-Methionyl-tRNA (R03659, EC 6.1.1.10). Catalysed by methionyl-tRNA synthetase: metG (LHJ69_12445).
* L-Methionyl-tRNA + 10-Formyltetrahydrofolate <=> Tetrahydrofolate + N-Formylmethionyl-tRNA (R03940, EC 2.1.2.9). Catalysed by methionyl-tRNA formyltransferase: fmt (LHJ69_08120).
* L-Phenylalanine => L-Phenylalanyl-tRNA(Phe). ATP + L-Phenylalanine + tRNA(Phe) <=> AMP + Diphosphate + L-Phenylalanyl-tRNA(Phe) (R03660, EC 6.1.1.20). Catalysed by phenylalanyl-tRNA synthetase alpha chain: LHJ69_20900; phenylalanyl-tRNA synthetase beta chain: pheT (LHJ69_20895).
* L-Proline => L-Prolyl-tRNA(Pro). ATP + L-Proline + tRNA(Pro) <=> AMP + Diphosphate + L-Prolyl-tRNA(Pro) (R03661, EC 6.1.1.15). Catalysed by prolyl-tRNA synthetase: LHJ69_09585.
* L-Serine => L-Seryl-tRNA(Ser). ATP + L-Serine + tRNA(Ser) <=> AMP + Diphosphate + L-Seryl-tRNA(Ser) (R03662, EC 6.1.1.11). Catalysed by seryl-tRNA synthetase: serS (LHJ69_19295).
* L-Threonine => L-Threonyl-tRNA(Thr). ATP + L-Threonine + tRNA(Thr) <=> AMP + Diphosphate + L-Threonyl-tRNA(Thr) (R03663, EC 6.1.1.3). Catalysed by threonyl-tRNA synthetase: thrS (LHJ69_20920).
* L-Tryptophan => L-Tryptophanyl-tRNA(Trp). ATP + L-Tryptophan + tRNA(Trp) <=> AMP + Diphosphate + L-Tryptophanyl-tRNA(Trp) (R03664, EC 6.1.1.2). Catalysed by tryptophanyl-tRNA synthetase: LHJ69_03340, trpS (LHJ69_14825).
* L-Valine => L-Valyl-tRNA(Val). ATP + L-Valine + tRNA(Val) <=> AMP + Diphosphate + L-Valyl-tRNA(Val) (R03665, EC 6.1.1.9). Catalysed by valyl-tRNA synthetase: LHJ69_14975.
* L-Aspartate => L-Aspartyl-tRNA(Asp). tRNA(Asp) + L-Aspartate + ATP <=> L-Aspartyl-tRNA(Asp) + Diphosphate + AMP (R05577, EC 6.1.1.12). Catalysed by aspartyl-tRNA synthetase: aspS (LHJ69_21360).
* L-Glutamate => L-Glutamyl-tRNA(Glu). tRNA(Glu) + L-Glutamate + ATP <=> L-Glutamyl-tRNA(Glu) + Diphosphate + AMP (R05578, EC 6.1.1.17). Catalysed by glutamyl-tRNA synthetase: gltX (LHJ69_15815).
* L-Serine => L-Seryl-tRNA(Sec). ATP + L-Serine + tRNA(Sec) <=> AMP + Diphosphate + L-Seryl-tRNA(Sec) (R08218, EC 6.1.1.11). Catalysed by seryl-tRNA synthetase: serS.
* L-Seryl-tRNA(Sec) => L-Selenocysteinyl-tRNA(Sec). L-Seryl-tRNA(Sec) + Selenophosphoric acid <=> L-Selenocysteinyl-tRNA(Sec) + Orthophosphate (R08219, EC 2.9.1.1). Catalysed by L-seryl-tRNA(Ser) seleniumtransferase: selA (LHJ69_19870).

Other genes on the map
* LHJ69_01450: tRNA-Ala [K14218]
* LHJ69_07555: tRNA-Trp [K14235]
* LHJ69_18535: tRNA-Val [K14237]

The pathway described above: Aminoacyl-tRNA biosynthesis - Shinella sp. XGS7
KEGG pathway shin00970
Class: Genetic Information Processing > Translation
